Generated by homology with MetaCyc database (JunGeng/Microbiota-D3): glycolysis III (from glucose)
Organism: an organism or community that the file does not name
10 reactions and 11 genes.

- ATP + D-Glucose -> ADP + D-glucose-6-phosphate + H+ in the system. glucokinase;alpha-D-glucopyranose 6-kinase;ATP:D-glucose 6-phosphotransferase;hexokinase (EC 2.7.1.1, 2.7.1.2), encoded by WP_008117176.1.
- D-glucose-6-phosphate <-> beta-D-fructofuranose 6-phosphate in the system. phosphohexose isomerase;phosphoglucose isomerase;glucose-6-phosphate isomerase;Glucose-6-phosphate isomerase;glucose 6-phosphate isomerase (EC 5.3.1.9), encoded by WP_008120866.1.
- ATP + beta-D-fructofuranose 6-phosphate -> ADP + beta-D-fructose 1,6-bisphosphate + H+ in the system. 6-phosphofructokinase;6-phosphofructose kinase (EC 2.7.1.11), encoded by WP_022361225.1 or WP_022362298.1.
- beta-D-fructose 1,6-bisphosphate <-> glycerone phosphate + D-glyceraldehyde 3-phosphate in the system. fructose-bisphosphate aldolase;fructose-1,6-bisphosphate aldolase;D-fructose-1,6-bisphosphate D-glyceraldehyde-3-phosphate-lyase (glycerone-phosphate-forming);fructose bisphosphate aldolase;D-fructose 1,6-bisphosphate aldolase (EC 4.1.2.13), encoded by WP_022362367.1.
- D-glyceraldehyde 3-phosphate <-> glycerone phosphate in the system. triose phosphate isomerase;D-glyceraldehyde-3-phosphate aldose-ketose-isomerase;triosephosphate isomerase;triose-phosphate isomerase (EC 5.3.1.1), encoded by WP_008118245.1.
- D-glyceraldehyde 3-phosphate + NAD+ + phosphate <-> 3-phospho-D-glyceroyl-phosphate + NADH + H+ in the system. glyceraldehyde-3-phosphate dehydrogenase;NAD-dependent glyceraldehyde-3-phosphate dehydrogenase;NAD+-dependent glyceraldehyde-3-phosphate dehydrogenase;glyceraldehyde 3-phosphate dehydrogenase (EC 1.2.1.12), encoded by WP_008118241.1.
- ATP + 3-phospho-D-glycerate <-> ADP + 3-phospho-D-glyceroyl-phosphate in the system. phosphoglycerate kinase;3-phosphoglycerate kinase (EC 2.7.2.3), encoded by WP_008118243.1 or WP_008118245.1.
- 2-phospho-D-glycerate <-> 3-phospho-D-glycerate in the system. 2,3-bisphosphoglycerate-independent phosphoglycerate mutase;2,3-bisphosphoglycerate-dependent phosphoglycerate mutase;cofactor-independent phosphoglycerate mutase (EC 5.4.2.12), encoded by WP_022361601.1.
- 2-phospho-D-glycerate <-> phosphoenolpyruvate + H2O in the system. enolase;phosphoglycerate enolase;phosphopyruvate hydratase (EC 4.2.1.11), encoded by WP_040892983.1.
- ADP + phosphoenolpyruvate + H+ -> ATP + pyruvate in the system. pyruvate kinase (EC 2.7.1.40), encoded by WP_040893101.1.